Valine, leucine, and isoleucine metabolism in an organism or community that the file does not name
Subsystem of 6D02 (sirno/niche_expansion_data), a genome-scale metabolic model of an organism or community that the file does not name. It holds 20 reactions and 16 genes.
The model file names no subsystems; reactions are grouped by the subsystem or pathway that their identifiers have in BiGG, VMH, KEGG or MetaCyc, so a group may be only a fragment of its pathway.

1. 3-hydroxyisobutyryl-CoA hydrolase (3HBCOAHL), EC 3.1.2.4
   H2O + (S)-3-Hydroxyisobutyryl-CoA → Coenzyme A + H+ + 3-Hydroxy-2-methylpropanoate  (cytosol)

2. 3-hydroxyisobutyrate dehydrogenase (HIBDkt), EC 1.1.1.35
   Nicotinamide adenine dinucleotide + 3-Hydroxy-2-methylpropanoate → H+ + Nicotinamide adenine dinucleotide - reduced + (S)-Methylmalonate semialdehyde  (cytosol)
   Genes: SEED_fig_226_8_peg_1831

3. Acetolactate synthase (ACLS), EC 2.2.1.6
   H+ + 2 Pyruvate → (S)-2-Acetolactate + CO2  (cytosol)
   Genes: SEED_fig_226_8_peg_186 or SEED_fig_226_8_peg_2550 or (SEED_fig_226_8_peg_185 and SEED_fig_226_8_peg_186)

4. Ketol-acid reductoisomerase (2,3-dihydroxy-3-methylbutanoate) (KARA1), EC 1.1.1.86
   (R)-2,3-Dihydroxy-3-methylbutanoate + Nicotinamide adenine dinucleotide phosphate ⇌ (S)-2-Acetolactate + H+ + Nicotinamide adenine dinucleotide phosphate - reduced  (cytosol)
   Genes: SEED_fig_226_8_peg_3117

5. Acyl CoA dehydrogenase  isobutyryl CoA (ACOADH2), EC 1.3.99.2
   O2 + 2 Isobutyryl-CoA → 2 H2O + 2 2-Methylprop-2-enoyl-CoA  (cytosol)
   Genes: SEED_fig_226_8_peg_1828

6. Dihydroxy-acid dehydratase (2,3-dihydroxy-3-methylbutanoate) (DHAD1), EC 4.2.1.9
   (R)-2,3-Dihydroxy-3-methylbutanoate → 3-Methyl-2-oxobutanoate + H2O  (cytosol)
   Genes: SEED_fig_226_8_peg_2401 or SEED_fig_226_8_peg_2547

7. 2-isopropylmalate synthase (IPPS), EC 2.3.3.13
   3-Methyl-2-oxobutanoate + Acetyl-CoA + H2O → 3-Carboxy-3-hydroxy-4-methylpentanoate + Coenzyme A + H+  (cytosol)
   Genes: SEED_fig_226_8_peg_3050

8. 2-isopropylmalate hydratase (IPPMIb), EC 4.2.1.33
   2-Isopropylmaleate + H2O ⇌ 3-Carboxy-3-hydroxy-4-methylpentanoate  (cytosol)
   Genes: SEED_fig_226_8_peg_3052 and SEED_fig_226_8_peg_3053

9. Valine dehydrogenase (VALDHr), EC 1.4.1.23, 1.4.1.9
   H2O + Nicotinamide adenine dinucleotide + L-Valine ⇌ 3-Methyl-2-oxobutanoate + H+ + Nicotinamide adenine dinucleotide - reduced + Ammonium  (cytosol)
   Genes: SEED_fig_226_8_peg_81

10. Valine transaminase (VALTA), EC 2.6.1.6
   2-Oxoglutarate + L-Valine ⇌ 3-Methyl-2-oxobutanoate + L-Glutamate  (cytosol)
   Genes: SEED_fig_226_8_peg_2548

11. Isoleucine transaminase (ILETA), EC 2.6.1.42
   2-Oxoglutarate + L-Isoleucine ⇌ (S)-3-Methyl-2-oxopentanoate + L-Glutamate  (cytosol)
   Genes: SEED_fig_226_8_peg_2548

12. Leucine transaminase (irreversible) (LEUTAi), EC 2.6.1.67
   4-Methyl-2-oxopentanoate + L-Glutamate → 2-Oxoglutarate + L-Leucine  (cytosol)
   Genes: SEED_fig_226_8_peg_2548

13. L leucine dehydrogenase (LLEUDr), EC 1.4.1.9
   H2O + L-Leucine + Nicotinamide adenine dinucleotide ⇌ 4-Methyl-2-oxopentanoate + H+ + Nicotinamide adenine dinucleotide - reduced + Ammonium  (cytosol)
   Genes: SEED_fig_226_8_peg_81

14. 3-isopropylmalate dehydrogenase (IPMD), EC 1.1.1.85
   3-Carboxy-2-hydroxy-4-methylpentanoate + Nicotinamide adenine dinucleotide → 3-Carboxy-4-methyl-2-oxopentanoate + H+ + Nicotinamide adenine dinucleotide - reduced  (cytosol)
   Genes: SEED_fig_226_8_peg_3051

15. 2-Oxo-4-methyl-3-carboxypentanoate decarboxylation (OMCDC), EC 1.1.1.85
   3-Carboxy-4-methyl-2-oxopentanoate + H+ → 4-Methyl-2-oxopentanoate + CO2  (cytosol)
   Genes: SEED_fig_226_8_peg_3051 (can also be spontaneous)

16. 3-isopropylmalate dehydratase (IPPMIa), EC 4.2.1.33
   3-Carboxy-2-hydroxy-4-methylpentanoate ⇌ 2-Isopropylmaleate + H2O  (cytosol)
   Genes: SEED_fig_226_8_peg_3052 and SEED_fig_226_8_peg_3053

17. L-threonine deaminase (THRD_L), EC 4.3.1.19
   L-Threonine → 2-Oxobutanoate + Ammonium  (cytosol)
   Genes: SEED_fig_226_8_peg_2546 or SEED_fig_226_8_peg_522

18. 2-aceto-2-hydroxybutanoate synthase (ACHBS), EC 2.2.1.6
   2-Oxobutanoate + H+ + Pyruvate → (S)-2-Aceto-2-hydroxybutanoate + CO2  (cytosol)
   Genes: SEED_fig_226_8_peg_186 or SEED_fig_226_8_peg_2550 or (SEED_fig_226_8_peg_185 and SEED_fig_226_8_peg_186)

19. Ketol-acid reductoisomerase (2-Acetolactate) (KARA2), EC 1.1.1.86
   (S)-2-Aceto-2-hydroxybutanoate + H+ + Nicotinamide adenine dinucleotide phosphate - reduced ⇌ (R)-2,3-Dihydroxy-3-methylpentanoate + Nicotinamide adenine dinucleotide phosphate  (cytosol)
   Genes: SEED_fig_226_8_peg_3117

20. Dihydroxy-acid dehydratase (2,3-dihydroxy-3-methylpentanoate) (DHAD2), EC 4.2.1.9
   (R)-2,3-Dihydroxy-3-methylpentanoate → (S)-3-Methyl-2-oxopentanoate + H2O  (cytosol)
   Genes: SEED_fig_226_8_peg_2401 or SEED_fig_226_8_peg_2547